Glutamate metabolism in an organism or community that the file does not name
Subsystem of SRR9274634.asm1 (Gibbons-Lab/2021_microbiome_course_data), a genome-scale metabolic model of an organism or community that the file does not name. It holds 8 reactions and 15 genes.
The model file names no subsystems; reactions are grouped by the subsystem or pathway that their identifiers have in BiGG, VMH, KEGG or MetaCyc, so a group may be only a fragment of its pathway.

1. Glutaminase, EC 1.4.1.13, 1.4.7.1, 3.5.1.2, 3.5.1.38, 4.3.3.6, 6.3.4.2, 6.3.5.2, 6.3.5.4, 6.3.5.5
   L-Glutamine + H2O -> L-Glutamate + Ammonium  (periplasm)
   Genes: k141_101_43 or k141_29_15
   Rhea 15889, 15890; KEGG R00256; MetaNetX MNXR100030

2. Glutamine synthetase, EC 6.3.1.2
   ATP + L-Glutamate + Ammonium -> ADP + L-Glutamine + H+ + Phosphate  (cytosol)
   Genes: k141_317_11
   Rhea 16169, 16170; KEGG R00253; MetaNetX MNXR100024

3. Glutaminase, EC 1.4.1.13, 1.4.7.1, 3.5.1.2, 3.5.1.38, 4.3.3.6, 6.3.4.2, 6.3.5.2, 6.3.5.4, 6.3.5.5
   L-Glutamine + H2O -> L-Glutamate + Ammonium  (cytosol)
   Genes: k141_101_12 or k141_101_13 or k141_101_37 or k141_180_3 or k141_185_13 or k141_290_41 or k141_29_15
   Rhea 15889, 15890; KEGG R00256; MetaNetX MNXR100030

4. Glutamate Decarboxylase, EC 4.1.1.15
   L-Glutamate + H+ -> 4-Aminobutanoate + CO2  (cytosol)
   Genes: k141_180_2 or k141_255_84
   Rhea 17785, 17786; KEGG R00261; MetaNetX MNXR95942

5. Glutamate dehydrogenase  NAD, EC 1.4.1.2, 1.4.1.3, 1.4.1.4
   L-Glutamate + H2O + NAD+ <-> 2-Oxoglutarate + H+ + NADH + Ammonium  (cytosol)
   Genes: k141_169_8
   Rhea 15133, 15134; KEGG R00243; MetaNetX MNXR100085

6. Glutamate dehydrogenase (NADP), EC 1.4.1.13, 1.4.1.3, 1.4.1.4
   L-Glutamate + H2O + NADP+ <-> 2-Oxoglutarate + H+ + NADPH + Ammonium  (cytosol)
   Genes: k141_169_8 or (k141_101_16 and k141_290_41)
   Rhea 11612, 11613; KEGG R00248; MetaNetX MNXR100086

7. Glutamate synthase  NADH2, EC 1.4.1.14
   2-Oxoglutarate + L-Glutamine + H+ + NADH -> 2 L-Glutamate + NAD+  (cytosol)
   Genes: k141_101_16 or k141_290_41 or k141_81_16 or (k141_101_16 and k141_101_17)
   Rhea 13753, 13754; KEGG R00093; MetaNetX MNXR100289

8. Glutamate synthase (NADPH), EC 1.4.1.13
   2-Oxoglutarate + L-Glutamine + H+ + NADPH -> 2 L-Glutamate + NADP+  (cytosol)
   Genes: k141_101_16 or k141_290_41 or k141_81_16 or (k141_101_16 and k141_101_17) or (k141_101_16 and k141_290_41)
   Rhea 15501, 15502; KEGG R00114; MetaNetX MNXR100291